Metabolic pathways - Mucilaginibacter sp. PAMC 26640 (part 5 of 6)
KEGG pathway mup01100
Organism: Mucilaginibacter sp. PAMC 26640 (Prokaryotes > Bacteria > Bacteroidota > Mucilaginibacter)
Genes are placed on KEGG's reference pathway by orthology. The organism may not use every step.

Further reactions:
(S)-3-Hydroxyisobutyrate <=> (S)-Methylmalonate semialdehyde. (S)-3-Hydroxyisobutyrate + NAD+ <=> (S)-Methylmalonate semialdehyde + NADH + H+ (R05066, EC 1.1.1.31). Catalysed by 3-hydroxyisobutyrate dehydrogenase: A0256_02040.
D-Phenylalanine <=> Phenylpyruvate. D-Phenylalanine + H2O + Quinone <=> Phenylpyruvate + Ammonia + Hydroquinone (R01374, EC 1.4.5.1). Catalysed by D-amino-acid dehydrogenase: A0256_02460.
Phenylpyruvate <=> 2-Hydroxyphenylacetate. Phenylpyruvate + Oxygen <=> 2-Hydroxyphenylacetate + CO2 (R01372, EC 1.13.11.27). Catalysed by 4-hydroxyphenylpyruvate dioxygenase: A0256_11245.
2-Phenylacetamide <=> Phenylacetic acid. 2-Phenylacetamide + H2O <=> Phenylacetic acid + Ammonia (R02540, EC 3.5.1.4). Catalysed by amidase: A0256_21245.
L-Phenylalanine <=> 2-Phenylacetamide. L-Phenylalanine + Oxygen <=> 2-Phenylacetamide + CO2 (R00698, EC 1.11.1.21). Catalysed by catalase-peroxidase: A0256_04805.
L-Phenylalanine <=> L-Tyrosine. Tetrahydrobiopterin + L-Phenylalanine + Oxygen <=> Dihydrobiopterin + L-Tyrosine + H2O (R01795, EC 1.14.16.1). Catalysed by phenylalanine-4-hydroxylase: A0256_11325.
Mandelonitrile <=> Prunasin. Prunasin + H2O <=> Mandelonitrile + D-Glucose (R02558, EC 3.2.1.21). Catalysed by beta-glucosidase: A0256_04180, A0256_20270, A0256_21150, A0256_21545; beta-glucosidase: A0256_15810.
Prunasin <=> Amygdalin. Prunasin + D-Glucose <=> Amygdalin + H2O (R02985, EC 3.2.1.21). Catalysed by beta-glucosidase: A0256_04180, A0256_20270, A0256_21150, A0256_21545; beta-glucosidase: A0256_15810.
Isoquercitrin <=> Rutin. Rutin + H2O <=> Isoquercitrin + beta-L-Rhamnose (R13063, EC 3.2.1.40). Catalysed by alpha-L-rhamnosidase: A0256_04915, A0256_12700, A0256_20485.
Quercetin <=> Isoquercitrin. Isoquercitrin + H2O <=> Quercetin + beta-D-Glucose (R13065, EC 3.2.1.21). Catalysed by beta-glucosidase: A0256_04180, A0256_20270, A0256_21150, A0256_21545; beta-glucosidase: A0256_15810.
4-Coumaryl alcohol <=> p-Hydroxyphenyl lignin (R04007, EC 1.11.1.21). Catalysed by catalase-peroxidase: A0256_04805.
Coniferyl alcohol <=> Guaiacyl lignin (R02596, EC 1.11.1.21). Catalysed by catalase-peroxidase: A0256_04805.
Sinapyl alcohol <=> Syringyl lignin (R03919, EC 1.11.1.21). Catalysed by catalase-peroxidase: A0256_04805.
Itaconate <=> Itaconyl-CoA. ATP + Itaconate + CoA <=> ADP + Orthophosphate + Itaconyl-CoA (R02404, EC 6.2.1.5). Catalysed by succinyl-CoA synthetase alpha subunit: A0256_10780; succinyl-CoA synthetase beta subunit: sucC.
D-Ribulose 5-phosphate <=> D-Ribulose. ATP + D-Ribulose <=> ADP + D-Ribulose 5-phosphate (R01526, EC 2.7.1.16). Catalysed by L-ribulokinase: A0256_12990.
GTP <=> Guanosine 3'-diphosphate 5'-triphosphate. ATP + GTP <=> AMP + Guanosine 3'-diphosphate 5'-triphosphate (R00429, EC 2.7.6.5). Catalysed by GTP diphosphokinase / guanosine-3',5'-bis(diphosphate) 3'-diphosphatase: A0256_21675.
Guanosine 3'-diphosphate 5'-triphosphate <=> Guanosine 3',5'-bis(diphosphate). Guanosine 3'-diphosphate 5'-triphosphate + H2O <=> Guanosine 3',5'-bis(diphosphate) + Orthophosphate (R03409, EC 3.6.1.11, 3.6.1.40). Catalysed by exopolyphosphatase / guanosine-5'-triphosphate,3'-diphosphate pyrophosphatase: A0256_12305, A0256_16955.
Guanosine 3',5'-bis(diphosphate) <=> GDP. Guanosine 3',5'-bis(diphosphate) + H2O <=> GDP + Diphosphate (R00336, EC 3.1.7.2). Catalysed by GTP diphosphokinase / guanosine-3',5'-bis(diphosphate) 3'-diphosphatase: A0256_21675.
GDP <=> GTP. GTP + Pyruvate <=> GDP + Phosphoenolpyruvate (R00430, EC 2.7.1.40). Catalysed by pyruvate kinase: A0256_02825.
GTP <=> 3',5'-Cyclic GMP. GTP <=> 3',5'-Cyclic GMP + Diphosphate (R00434, EC 4.6.1.1). Catalysed by adenylate cyclase: A0256_15955.
Guanine <=> GMP. GMP + Diphosphate <=> Guanine + 5-Phospho-alpha-D-ribose 1-diphosphate (R01229, EC 2.4.2.8). Catalysed by hypoxanthine phosphoribosyltransferase: A0256_05215.
Xanthine <=> Xanthosine 5'-phosphate. Xanthosine 5'-phosphate + Diphosphate <=> Xanthine + 5-Phospho-alpha-D-ribose 1-diphosphate (R02142, EC 2.4.2.8). Catalysed by hypoxanthine phosphoribosyltransferase: A0256_05215.
Xanthosine 5'-phosphate <=> Xanthosine. Xanthosine 5'-phosphate + H2O <=> Xanthosine + Orthophosphate (R02719, EC 3.1.3.5). Catalysed by 5'-nucleotidase: A0256_18865; 5'/3'-nucleotidase: A0256_01445.
Xanthosine <=> Xanthine. Xanthosine + Orthophosphate <=> Xanthine + alpha-D-Ribose 1-phosphate (R02297, EC 2.4.2.1). Catalysed by purine-nucleoside phosphorylase: A0256_24175.
dGTP <=> dGMP. dGTP + H2O <=> dGMP + Diphosphate (R01855, EC 3.6.1.-). Catalysed by XTP/dITP diphosphohydrolase: A0256_03050.
Deoxyguanosine <=> dGMP. dGMP + H2O <=> Deoxyguanosine + Orthophosphate (R01968, EC 3.1.3.5). Catalysed by 5'-nucleotidase: A0256_18865; 5'/3'-nucleotidase: A0256_01445.
Deoxyguanosine <=> Guanine. Deoxyguanosine + Orthophosphate <=> Guanine + 2-Deoxy-D-ribose 1-phosphate (R01969, EC 2.4.2.1). Catalysed by purine-nucleoside phosphorylase: A0256_24175.
Dihydrofolate <=> Folate. Dihydrofolate + NAD+ <=> Folate + NADH + H+ (R02235, EC 1.5.1.3). Catalysed by dihydrofolate reductase: A0256_11850.
Folate <=> Tetrahydrofolate. Tetrahydrofolate + 2 NAD+ <=> Folate + 2 NADH + 2 H+ (R00937, EC 1.5.1.3). Catalysed by dihydrofolate reductase: A0256_11850.
Tetrahydrofolate <=> 10-Formyltetrahydrofolate. 10-Formyltetrahydrofolate + H2O <=> Formate + Tetrahydrofolate (R00944, EC 3.5.1.10). Catalysed by formyltetrahydrofolate deformylase: A0256_10665.
Tetrahydrofolate <=> 10-Formyltetrahydrofolate. L-Methionyl-tRNA + 10-Formyltetrahydrofolate <=> Tetrahydrofolate + N-Formylmethionyl-tRNA (R03940, EC 2.1.2.9). Catalysed by methionyl-tRNA formyltransferase: A0256_21610.
Tetrahydrofolate <=> 5,10-Methenyltetrahydrofolate. 5'-Phosphoribosylglycinamide + 5,10-Methenyltetrahydrofolate + H2O <=> 5'-Phosphoribosyl-N-formylglycinamide + Tetrahydrofolate (R04326, EC 2.1.2.2). Catalysed by phosphoribosylglycinamide formyltransferase 1: A0256_23965.
Folate <=> Tetrahydrofolate. Tetrahydrofolate + 2 NADP+ <=> Folate + 2 NADPH + 2 H+ (R00940, EC 1.5.1.3). Catalysed by dihydrofolate reductase: A0256_11850.
Dihydrofolate <=> Folate. Dihydrofolate + NADP+ <=> Folate + NADPH + H+ (R02236, EC 1.5.1.3). Catalysed by dihydrofolate reductase: A0256_11850.
L-Methionine <=> Methanethiol. O-Acetyl-L-homoserine + Methanethiol <=> L-Methionine + Acetate (R00651, EC 2.5.1.49). Catalysed by O-acetylhomoserine (thiol)-lyase: A0256_19230.
Thiosulfate <=> Sulfite. Thiosulfate + Cyanide ion <=> Sulfite + Thiocyanate (R01931, EC 2.8.1.1). Catalysed by thiosulfate/3-mercaptopyruvate sulfurtransferase: A0256_02690.
AMP <=> Adenine. AMP + H2O <=> Adenine + D-Ribose 5-phosphate (R00182, EC 3.2.2.4). Catalysed by AMP nucleosidase: A0256_12200.
Adenosine <=> Adenine. Adenosine + Orthophosphate <=> Adenine + alpha-D-Ribose 1-phosphate (R01561, EC 2.4.2.1). Catalysed by purine-nucleoside phosphorylase: A0256_24175.
AMP <=> Adenine. AMP + Diphosphate <=> Adenine + 5-Phospho-alpha-D-ribose 1-diphosphate (R00190, EC 2.4.2.7). Catalysed by adenine phosphoribosyltransferase: A0256_11550.
ATP <=> 3',5'-Cyclic AMP. ATP <=> 3',5'-Cyclic AMP + Diphosphate (R00089, EC 4.6.1.1). Catalysed by adenylate cyclase: A0256_15955.
3',5'-Cyclic AMP <=> AMP. 3',5'-Cyclic AMP + H2O <=> AMP (R00191, EC 3.1.4.53). Catalysed by 3',5'-cyclic-AMP phosphodiesterase: A0256_06445.
dATP <=> dADP. dATP + Pyruvate <=> dADP + Phosphoenolpyruvate (R01138, EC 2.7.1.40). Catalysed by pyruvate kinase: A0256_02825.
dADP <=> dAMP. ATP + dAMP <=> ADP + dADP (R01547, EC 2.7.4.3). Catalysed by adenylate kinase: A0256_10420.
dAMP <=> Deoxyadenosine. dAMP + H2O <=> Deoxyadenosine + Orthophosphate (R02088, EC 3.1.3.5). Catalysed by 5'-nucleotidase: A0256_18865; 5'/3'-nucleotidase: A0256_01445.
Deoxyadenosine <=> Adenine. Deoxyadenosine + Orthophosphate <=> Adenine + 2-Deoxy-D-ribose 1-phosphate (R02557, EC 2.4.2.1). Catalysed by purine-nucleoside phosphorylase: A0256_24175.
dAMP <=> Deoxyadenosine. ATP + Deoxyadenosine <=> ADP + dAMP (R02089, EC 2.7.1.76). Catalysed by deoxyadenosine/deoxycytidine kinase: A0256_12060.
L-Methionine <=> L-Methionine S-oxide. L-Methionine + Thioredoxin disulfide + H2O <=> L-Methionine S-oxide + Thioredoxin (R02025, EC 1.8.4.14). Catalysed by L-methionine (R)-S-oxide reductase: A0256_18820.
Cob(I)yrinate a,c diamide <=> Adenosyl cobyrinate a,c diamide. Cob(I)yrinate a,c diamide + ATP <=> Adenosyl cobyrinate a,c diamide + Triphosphate (R05220, EC 2.5.1.17). Catalysed by cob(I)alamin adenosyltransferase: A0256_12130.
1-(5'-Phosphoribosyl)-5-amino-4-imidazolecarboxamide <=> 5-Amino-4-imidazolecarboxyamide. 1-(5'-Phosphoribosyl)-5-amino-4-imidazolecarboxamide + Diphosphate <=> 5-Amino-4-imidazolecarboxyamide + 5-Phospho-alpha-D-ribose 1-diphosphate (R04378, EC 2.4.2.7). Catalysed by adenine phosphoribosyltransferase: A0256_11550.
Hypoxanthine <=> Deoxyinosine. Deoxyinosine + Orthophosphate <=> Hypoxanthine + 2-Deoxy-D-ribose 1-phosphate (R02748, EC 2.4.2.1). Catalysed by purine-nucleoside phosphorylase: A0256_24175.
IMP <=> Hypoxanthine. IMP + Diphosphate <=> Hypoxanthine + 5-Phospho-alpha-D-ribose 1-diphosphate (R01132, EC 2.4.2.8). Catalysed by hypoxanthine phosphoribosyltransferase: A0256_05215.
Dimethylallyl diphosphate <=> tRNA containing 6-isopentenyladenosine. Dimethylallyl diphosphate + tRNA adenine <=> Diphosphate + tRNA containing 6-isopentenyladenosine (R01122, EC 2.5.1.75). Catalysed by tRNA dimethylallyltransferase: A0256_10095.
3-Methyl-2-oxobutanoic acid <=> L-Valine. L-Valine + H2O + NAD+ <=> 3-Methyl-2-oxobutanoic acid + Ammonia + NADH + H+ (R01434, EC 1.4.1.9). Catalysed by leucine dehydrogenase: A0256_11750.
3-Methyl-2-oxobutanoic acid <=> [Dihydrolipoyllysine-residue (2-methylpropanoyl)transferase] S-(2-methylpropanoyl)dihydrolipoyllysine. 3-Methyl-2-oxobutanoic acid + Enzyme N6-(lipoyl)lysine <=> [Dihydrolipoyllysine-residue (2-methylpropanoyl)transferase] S-(2-methylpropanoyl)dihydrolipoyllysine + CO2 (R01701, EC 1.2.4.4). Catalysed by 2-oxoisovalerate dehydrogenase E1 component: A0256_05320.
2-Oxobutanoate <=> 2-(alpha-Hydroxypropyl)thiamine diphosphate. 2-Oxobutanoate + Thiamin diphosphate <=> 2-(alpha-Hydroxypropyl)thiamine diphosphate + CO2 (R10996, EC 1.2.4.4). Catalysed by 2-oxoisovalerate dehydrogenase E1 component: A0256_05320.
2-(alpha-Hydroxypropyl)thiamine diphosphate <=> Enzyme N6-(S-propyldihydrolipoyl)lysine. 2-(alpha-Hydroxypropyl)thiamine diphosphate + Enzyme N6-(lipoyl)lysine <=> Enzyme N6-(S-propyldihydrolipoyl)lysine + Thiamin diphosphate (R10997, EC 1.2.4.4). Catalysed by 2-oxoisovalerate dehydrogenase E1 component: A0256_05320.
(S)-3-Methyl-2-oxopentanoic acid <=> L-Isoleucine. L-Isoleucine + NAD+ + H2O <=> (S)-3-Methyl-2-oxopentanoic acid + Ammonia + NADH + H+ (R02196, EC 1.4.1.9). Catalysed by leucine dehydrogenase: A0256_11750.
(S)-3-Methyl-2-oxopentanoic acid <=> [Dihydrolipoyllysine-residue (2-methylpropanoyl)transferase] S-(2-methylbutanoyl)dihydrolipoyllysine. (S)-3-Methyl-2-oxopentanoic acid + Enzyme N6-(lipoyl)lysine <=> [Dihydrolipoyllysine-residue (2-methylpropanoyl)transferase] S-(2-methylbutanoyl)dihydrolipoyllysine + CO2 (R04225, EC 1.2.4.4). Catalysed by 2-oxoisovalerate dehydrogenase E1 component: A0256_05320.
alpha-D-Glucose <=> D-Fructose (R00878, EC 5.3.1.5). Catalysed by xylose isomerase: A0256_16550.
D-Fructose <=> D-Fructose 6-phosphate. ATP + D-Fructose <=> ADP + D-Fructose 6-phosphate (R00760, EC 2.7.1.4). Catalysed by fructokinase: A0256_01780.
D-Fructose <=> D-Fructose 1-phosphate. ATP + D-Fructose <=> ADP + D-Fructose 1-phosphate (R00866, EC 2.7.1.3). Catalysed by ketohexokinase: A0256_12710.
D-Fructose 1-phosphate <=> Glycerone phosphate. D-Fructose 1-phosphate <=> Glycerone phosphate + D-Glyceraldehyde (R02568, EC 4.1.2.13). Catalysed by fructose-bisphosphate aldolase, class I: A0256_19465; fructose-bisphosphate aldolase, class II: A0256_11820.
alpha-D-Glucose <=> beta-D-Glucose (R01602, EC 5.1.3.3). Catalysed by aldose 1-epimerase: A0256_16470.
beta-D-Glucose <=> beta-D-Glucose 6-phosphate. Polyphosphate + beta-D-Glucose <=> Polyphosphate + beta-D-Glucose 6-phosphate (R02187, EC 2.7.1.63). Catalysed by polyphosphate glucokinase: A0256_04645.
CTP <=> CMP. CTP + H2O <=> CMP + Diphosphate (R00515, EC 3.6.1.-). Catalysed by nucleoside triphosphate pyrophosphatase: A0256_12275.
CMP <=> Cytidine. CMP + H2O <=> Cytidine + Orthophosphate (R00511, EC 3.1.3.5). Catalysed by 5'-nucleotidase: A0256_18865; 5'/3'-nucleotidase: A0256_01445.
Cytidine <=> Uridine. Cytidine + H2O <=> Uridine + Ammonia (R01878, EC 3.5.4.5). Catalysed by cytidine deaminase: A0256_01620.
CMP <=> Cytidine. ATP + Cytidine <=> ADP + CMP (R00513, EC 2.7.1.48). Catalysed by uridine kinase: A0256_13780.
CMP <=> Cytidine. UTP + Cytidine <=> UDP + CMP (R00516). Catalysed by uridine kinase: A0256_13780.
CMP <=> Cytidine. GTP + Cytidine <=> GDP + CMP (R00517, EC 2.7.1.48). Catalysed by uridine kinase: A0256_13780.
CMP <=> Cytidine. dATP + Cytidine <=> dADP + CMP (R01548). Catalysed by uridine kinase: A0256_13780.
CMP <=> Cytidine. dGTP + Cytidine <=> dGDP + CMP (R02091). Catalysed by uridine kinase: A0256_13780.
CMP <=> Cytidine. dCTP + Cytidine <=> dCDP + CMP (R02371). Catalysed by uridine kinase: A0256_13780.
CMP <=> Cytidine. dUTP + Cytidine <=> dUDP + CMP (R02372). Catalysed by uridine kinase: A0256_13780.
CDP <=> CMP. ATP + CMP <=> ADP + CDP (R00512, EC 2.7.4.25). Catalysed by CMP/dCMP kinase: A0256_21785.
dCTP <=> dUTP. dCTP + H2O <=> dUTP + Ammonia (R02325, EC 3.5.4.13). Catalysed by dCTP deaminase: A0256_03575.
dUMP <=> dCMP. dCMP + H2O <=> dUMP + Ammonia (R01663, EC 3.5.4.12). Catalysed by dCMP deaminase: A0256_21790.
L-Serine <=> Dehydroalanine. L-Serine <=> Dehydroalanine + H2O (R00590, EC 4.3.1.17). Catalysed by L-serine dehydratase: A0256_03840.
L-Serine <=> L-Cysteine. L-Serine + Hydrogen sulfide <=> L-Cysteine + H2O (R00891, EC 4.2.1.22). Catalysed by cystathionine beta-synthase: A0256_12210.
L-Serine <=> 5,10-Methylenetetrahydromethanopterin. L-Serine + 5,6,7,8-Tetrahydromethanopterin <=> 5,10-Methylenetetrahydromethanopterin + Glycine + H2O (R09099, EC 2.1.2.1). Catalysed by glycine hydroxymethyltransferase: glyA.
Chitin <=> N-Acetyl-D-glucosamine. Chitin + H2O <=> N-Acetyl-D-glucosamine + Chitin (R01206, EC 3.2.1.14). Catalysed by chitinase: A0256_24340; basic endochitinase B: A0256_12125.
Chitin <=> Chitobiose. Chitin + H2O <=> Chitobiose + Chitin (R02334, EC 3.2.1.14). Catalysed by chitinase: A0256_24340; basic endochitinase B: A0256_12125.
Chitobiose <=> N-Acetyl-D-glucosamine. Chitobiose + H2O <=> 2 N-Acetyl-D-glucosamine (R00022, EC 3.2.1.52). Catalysed by beta-N-acetylhexosaminidase: A0256_07980; hexosaminidase: A0256_06510, A0256_07830, A0256_18280, A0256_20220.
Uroporphyrinogen I <=> Coproporphyrinogen I. Uroporphyrinogen I <=> Coproporphyrinogen I + 4 CO2 (R04972, EC 4.1.1.37). Catalysed by uroporphyrinogen decarboxylase: A0256_09530.
Protoporphyrin <=> Magnesium protoporphyrin. ATP + Protoporphyrin + Magnesium cation + H2O <=> ADP + Orthophosphate + Magnesium protoporphyrin + 2 H+ (R03877, EC 6.6.1.1). Catalysed by magnesium chelatase subunit I: A0256_01790.
Heme <=> Heme O. Heme + H2O + trans,trans-Farnesyl diphosphate <=> Heme O + Diphosphate (R07411, EC 2.5.1.141). Catalysed by heme o synthase: A0256_08365.
Heme O <=> Heme A. Heme O + H2O + 2 Acceptor <=> Heme A + 2 Reduced acceptor (R07412, EC 1.17.99.9). Catalysed by heme a synthase: A0256_08360.
Hydroxyproline <=> L-1-Pyrroline-3-hydroxy-5-carboxylate. Hydroxyproline + NAD+ <=> L-1-Pyrroline-3-hydroxy-5-carboxylate + NADH + H+ (R03291, EC 1.5.1.2). Catalysed by pyrroline-5-carboxylate reductase: A0256_15710.
Hydroxyproline <=> L-1-Pyrroline-3-hydroxy-5-carboxylate. Hydroxyproline + NADP+ <=> L-1-Pyrroline-3-hydroxy-5-carboxylate + NADPH + H+ (R03293, EC 1.5.1.2). Catalysed by pyrroline-5-carboxylate reductase: A0256_15710.
alpha-D-Ribose 1-phosphate <=> D-Ribose 5-phosphate (R01057, EC 5.4.2.2). Catalysed by phosphoglucomutase: A0256_23870.
UMP <=> UTP. UTP + H2O <=> UMP + Diphosphate (R00662, EC 3.6.1.-). Catalysed by nucleoside triphosphate pyrophosphatase: A0256_12275.
UMP <=> Uridine. UMP + H2O <=> Uridine + Orthophosphate (R00963, EC 3.1.3.5). Catalysed by 5'-nucleotidase: A0256_18865; 5'/3'-nucleotidase: A0256_01445.
UMP <=> Uracil. UMP + Diphosphate <=> Uracil + 5-Phospho-alpha-D-ribose 1-diphosphate (R00966, EC 2.4.2.9). Catalysed by uracil phosphoribosyltransferase: A0256_03155; pyrimidine operon attenuation protein / uracil phosphoribosyltransferase: A0256_02165, A0256_21010.
UMP <=> Uridine. UTP + Uridine <=> UDP + UMP (R00967). Catalysed by uridine kinase: A0256_13780.
UMP <=> Uridine. GTP + Uridine <=> GDP + UMP (R00968, EC 2.7.1.48). Catalysed by uridine kinase: A0256_13780.
UMP <=> Uridine. ITP + Uridine <=> IDP + UMP (R00970). Catalysed by uridine kinase: A0256_13780.
UMP <=> Uridine. dGTP + Uridine <=> dGDP + UMP (R01880). Catalysed by uridine kinase: A0256_13780.
UMP <=> Uridine. dTTP + Uridine <=> dTDP + UMP (R02097). Catalysed by uridine kinase: A0256_13780.
UMP <=> Uridine. dCTP + Uridine <=> dCDP + UMP (R02327). Catalysed by uridine kinase: A0256_13780.
UMP <=> Uridine. dUTP + Uridine <=> dUDP + UMP (R02332). Catalysed by uridine kinase: A0256_13780.
Riboflavin <=> FMN. FMN + H2O <=> Riboflavin + Orthophosphate (R00548, EC 3.1.3.2). Catalysed by tartrate-resistant acid phosphatase type 5: A0256_03895.
Thiamin diphosphate <=> Thiamin triphosphate. Thiamin diphosphate + ADP <=> Thiamin triphosphate + AMP (R11319, EC 2.7.4.3). Catalysed by adenylate kinase: A0256_10420.
1-Phosphatidyl-D-myo-inositol <=> Inositol 1-phosphate. 1-Phosphatidyl-D-myo-inositol + H2O <=> Inositol 1-phosphate + 1,2-Diacyl-sn-glycerol (R03332, EC 3.1.4.3). Catalysed by phospholipase C: A0256_09190.
Inositol 1-phosphate <=> myo-Inositol. Inositol 1-phosphate + H2O <=> myo-Inositol + Orthophosphate (R01185, EC 3.1.3.25). Catalysed by myo-inositol-1(or 4)-monophosphatase: A0256_16980.
Triacylated phosphatidyl-myo-inositol monomannoside <=> Triacylated phosphatidyl-myo-inositol dimannoside. GDP-D-mannose + Triacylated phosphatidyl-myo-inositol monomannoside <=> GDP + Triacylated phosphatidyl-myo-inositol dimannoside (R12041, EC 2.4.1.346). Catalysed by phosphatidyl-myo-inositol dimannoside synthase: A0256_10595.
Phosphatidyl-myo-inositol monomannoside <=> Phosphatidyl-myo-inositol dimannoside. GDP-D-mannose + Phosphatidyl-myo-inositol monomannoside <=> GDP + Phosphatidyl-myo-inositol dimannoside (R12040, EC 2.4.1.346). Catalysed by phosphatidyl-myo-inositol dimannoside synthase: A0256_10595.
2-Polyprenyl-6-methoxy-1,4-benzoquinone <=> 2-Polyprenyl-3-methyl-6-methoxy-1,4-benzoquinone. 2-Polyprenyl-6-methoxy-1,4-benzoquinone + S-Adenosyl-L-methionine <=> 2-Polyprenyl-3-methyl-6-methoxy-1,4-benzoquinone + S-Adenosyl-L-homocysteine (R08774). Catalysed by demethylmenaquinone methyltransferase / 2-methoxy-6-polyprenyl-1,4-benzoquinol methylase: A0256_21925.
Links Ubiquinol and Ubiquinone. 2 Ubiquinol + Oxygen + 4 H+ <=> 2 Ubiquinone + 2 H2O + 4 H+ (R11325, EC 7.1.1.7). Catalysed by cytochrome bd ubiquinol oxidase subunit I: A0256_14830; cytochrome bd ubiquinol oxidase subunit II: ubiquinol.
meso-2,6-Diaminoheptanedioate <=> UDP-N-acetylmuramoyl-L-alanyl-gamma-D-glutamyl-meso-2,6-diaminopimelate. ATP + UDP-N-acetylmuramoyl-L-alanyl-D-glutamate + meso-2,6-Diaminoheptanedioate <=> ADP + Orthophosphate + UDP-N-acetylmuramoyl-L-alanyl-gamma-D-glutamyl-meso-2,6-diaminopimelate (R02788, EC 6.3.2.13). Catalysed by UDP-N-acetylmuramoyl-L-alanyl-D-glutamate--2,6-diaminopimelate ligase: A0256_10690.
UDP-N-acetylmuramoyl-L-alanyl-gamma-D-glutamyl-meso-2,6-diaminopimelate <=> UDP-N-acetylmuramoyl-L-alanyl-D-glutamyl-6-carboxy-L-lysyl-D-alanyl-D-alanine. ATP + UDP-N-acetylmuramoyl-L-alanyl-gamma-D-glutamyl-meso-2,6-diaminopimelate + D-Alanyl-D-alanine <=> ADP + Orthophosphate + UDP-N-acetylmuramoyl-L-alanyl-D-glutamyl-6-carboxy-L-lysyl-D-alanyl-D-alanine (R04617, EC 6.3.2.10). Catalysed by Alr-MurF fusion protein: A0256_17260; UDP-N-acetylmuramoyl-tripeptide--D-alanyl-D-alanine ligase: A0256_06260.
UDP-N-acetylmuramoyl-L-alanyl-D-glutamyl-6-carboxy-L-lysyl-D-alanyl-D-alanine <=> Undecaprenyl-diphospho-N-acetylmuramoyl-L-alanyl-D-glutamyl-meso-2,6-diaminopimeloyl-D-alanyl-D-alanine. UDP-N-acetylmuramoyl-L-alanyl-D-glutamyl-6-carboxy-L-lysyl-D-alanyl-D-alanine + di-trans,poly-cis-Undecaprenyl phosphate <=> UMP + Undecaprenyl-diphospho-N-acetylmuramoyl-L-alanyl-D-glutamyl-meso-2,6-diaminopimeloyl-D-alanyl-D-alanine (R05630, EC 2.7.8.13). Catalysed by phospho-N-acetylmuramoyl-pentapeptide-transferase: A0256_10695.
Undecaprenyl-diphospho-N-acetylmuramoyl-L-alanyl-D-glutamyl-meso-2,6-diaminopimeloyl-D-alanyl-D-alanine <=> Undecaprenyl-diphospho-N-acetylmuramoyl-(N-acetylglucosamine)-L-alanyl-D-glutamyl-meso-2,6-diaminopimeloyl-D-alanyl-D-alanine. Undecaprenyl-diphospho-N-acetylmuramoyl-L-alanyl-D-glutamyl-meso-2,6-diaminopimeloyl-D-alanyl-D-alanine + UDP-N-acetyl-alpha-D-glucosamine <=> Undecaprenyl-diphospho-N-acetylmuramoyl-(N-acetylglucosamine)-L-alanyl-D-glutamyl-meso-2,6-diaminopimeloyl-D-alanyl-D-alanine + UDP (R05032, EC 2.4.1.227). Catalysed by UDP-N-acetylglucosamine--N-acetylmuramyl-(pentapeptide) pyrophosphoryl-undecaprenol N-acetylglucosamine transferase: A0256_10715.
Sucrose <=> D-Glucose + D-Fructose. Sucrose + H2O <=> D-Fructose + D-Glucose (R00801, EC 3.2.1.20). Catalysed by alpha-glucosidase: A0256_01125, A0256_20970.
alpha,alpha-Trehalose <=> D-Glucose. alpha,alpha-Trehalose + H2O <=> 2 D-Glucose (R00010, EC 3.2.1.28). Catalysed by alpha,alpha-trehalase: A0256_11605.
Cellobiose <=> D-Glucose. Cellobiose + H2O <=> 2 D-Glucose (R00306, EC 3.2.1.21). Catalysed by beta-glucosidase: A0256_04180, A0256_20270, A0256_21150, A0256_21545; beta-glucosidase: A0256_15810.
Cellulose <=> Cellodextrin. Cellulose + H2O <=> Cellulose + Cellodextrin (R11307, EC 3.2.1.4). Catalysed by endoglucanase: A0256_03925, A0256_21225.
Cellodextrin <=> Cellobiose. Cellodextrin + (n-2) H2O <=> (n-2) D-Glucose + Cellobiose (R02887, EC 3.2.1.21). Catalysed by beta-glucosidase: A0256_04180, A0256_20270, A0256_21150, A0256_21545; beta-glucosidase: A0256_15810.
Cellodextrin <=> Cellobiose (R11308, EC 3.2.1.4). Catalysed by endoglucanase: A0256_03925, A0256_21225.
beta-D-Glucoside <=> D-Glucose. beta-D-Glucoside + H2O <=> D-Glucose + ROH (R03527, EC 3.2.1.21). Catalysed by beta-glucosidase: A0256_04180, A0256_20270, A0256_21150, A0256_21545; beta-glucosidase: A0256_15810.
3-Dehydro-L-gulonate <=> (4R,5S)-4,5,6-Trihydroxy-2,3-dioxohexanoate. 3-Dehydro-L-gulonate + NAD+ <=> (4R,5S)-4,5,6-Trihydroxy-2,3-dioxohexanoate + NADH + H+ (R02637, EC 1.1.1.130). Catalysed by 3-dehydro-L-gulonate 2-dehydrogenase: A0256_23975.
3-Dehydro-L-gulonate <=> (4R,5S)-4,5,6-Trihydroxy-2,3-dioxohexanoate. 3-Dehydro-L-gulonate + NADP+ <=> (4R,5S)-4,5,6-Trihydroxy-2,3-dioxohexanoate + NADPH + H+ (R02639, EC 1.1.1.130). Catalysed by 3-dehydro-L-gulonate 2-dehydrogenase: A0256_23975.
L-Arabinose <=> L-Ribulose (R01761, EC 5.3.1.4). Catalysed by L-arabinose isomerase: A0256_04920, A0256_12975.
O-Succinyl-L-homoserine <=> 2-Oxobutanoate. O-Succinyl-L-homoserine + H2O <=> 2-Oxobutanoate + Succinate + Ammonia (R00999, EC 2.5.1.48). Catalysed by cystathionine gamma-synthase: A0256_19225.
O-Succinyl-L-homoserine <=> L-Homocysteine. O-Succinyl-L-homoserine + Hydrogen sulfide <=> L-Homocysteine + Succinate (R01288, EC 2.5.1.48, 2.5.1.-). Catalysed by cystathionine gamma-synthase: A0256_19225; O-succinylhomoserine sulfhydrylase: A0256_18920.
(Indol-3-yl)acetamide <=> Indole-3-acetate. (Indol-3-yl)acetamide + H2O <=> Indole-3-acetate + Ammonia (R03096, EC 3.5.1.4). Catalysed by amidase: A0256_21245.
L-Formylkynurenine <=> Formylanthranilate. L-Formylkynurenine + H2O <=> Formylanthranilate + L-Alanine (R03936, EC 3.7.1.3). Catalysed by kynureninase: A0256_18795.
Anthranilate <=> L-Kynurenine. L-Kynurenine + H2O <=> Anthranilate + L-Alanine (R00987, EC 3.7.1.3). Catalysed by kynureninase: A0256_18795.
3-Hydroxyanthranilate <=> Cinnavalininate. 2 3-Hydroxyanthranilate + 4 Oxygen <=> Cinnavalininate + 2 Superoxide + 2 Hydrogen peroxide + 2 H+ (R02670, EC 1.11.1.21, 1.11.1.6). Catalysed by catalase: katE (A0256_12785); catalase-peroxidase: A0256_04805.
Nicotinate D-ribonucleotide <=> Nicotinate D-ribonucleoside. Nicotinate D-ribonucleotide + H2O <=> Nicotinate D-ribonucleoside + Orthophosphate (R03346, EC 3.1.3.5). Catalysed by 5'-nucleotidase: A0256_18865; 5'/3'-nucleotidase: A0256_01445.
Nicotinate D-ribonucleoside <=> Nicotinate. Nicotinate D-ribonucleoside + Orthophosphate <=> Nicotinate + alpha-D-Ribose 1-phosphate + H+ (R02295, EC 2.4.2.1). Catalysed by purine-nucleoside phosphorylase: A0256_24175.
NAD+ <=> NADP+. ATP + NAD+ <=> ADP + NADP+ (R00104, EC 2.7.1.23). Catalysed by NAD+ kinase: ppnK (A0256_21965).
NAD+ <=> Nicotinamide. NAD+ + Histone N6-acetyl-L-lysine + H2O <=> Nicotinamide + Histone-L-lysine + O-Acetyl-ADP-ribose + H+ (R10633, EC 2.3.1.286). Catalysed by NAD-dependent protein deacetylase/lipoamidase: A0256_17105.
NAD+ <=> Nicotinamide. NAD+ + Protein N6-acetyl-L-lysine + H2O <=> Nicotinamide + Protein lysine + O-Acetyl-ADP-ribose + H+ (R10634, EC 2.3.1.286). Catalysed by NAD-dependent protein deacetylase/lipoamidase: A0256_17105.
dGDP <=> dGTP. dGTP + Pyruvate <=> dGDP + Phosphoenolpyruvate (R01858, EC 2.7.1.40). Catalysed by pyruvate kinase: A0256_02825.
dGDP <=> dGMP. ATP + dGMP <=> ADP + dGDP (R02090, EC 2.7.4.8). Catalysed by guanylate kinase: A0256_02860.
dCDP <=> dCMP. ATP + dCMP <=> ADP + dCDP (R01665, EC 2.7.4.25). Catalysed by CMP/dCMP kinase: A0256_21785.
4-Methyl-2-oxopentanoate <=> L-Leucine. L-Leucine + H2O + NAD+ <=> 4-Methyl-2-oxopentanoate + Ammonia + NADH + H+ (R01088, EC 1.4.1.9). Catalysed by leucine dehydrogenase: A0256_11750.
Links Enzyme N6-(lipoyl)lysine + 4-Methyl-2-oxopentanoate and [Dihydrolipoyllysine-residue (2-methylpropanoyl)transferase] S-(3-methylbutanoyl)dihydrolipoyllysine. 4-Methyl-2-oxopentanoate + Enzyme N6-(lipoyl)lysine <=> [Dihydrolipoyllysine-residue (2-methylpropanoyl)transferase] S-(3-methylbutanoyl)dihydrolipoyllysine + CO2 (R01702, EC 1.2.4.4). Catalysed by 2-oxoisovalerate dehydrogenase E1 component: A0256_05320.
1,4-beta-D-Mannan <=> D-Mannose. 1,4-beta-D-Mannan + (n-1) H2O <=> n D-Mannose (R01332, EC 3.2.1.78). Catalysed by mannan endo-1,4-beta-mannosidase: A0256_16855.
L-Alanine <=> Pyruvate. L-Alanine + NAD+ + H2O <=> Pyruvate + Ammonia + NADH + H+ (R00396, EC 1.4.1.1). Catalysed by alanine dehydrogenase: A0256_05910.
L-Alanine <=> D-Alanine (R00401, EC 5.1.1.1). Catalysed by Alr-MurF fusion protein: A0256_17260.
2,3-Dihydroxytoluene <=> 2-Hydroxy-6-keto-2,4-heptadienoate. 2,3-Dihydroxytoluene + Oxygen <=> 2-Hydroxy-6-keto-2,4-heptadienoate (R04089, EC 1.13.11.2). Catalysed by catechol 2,3-dioxygenase: A0256_24200.
L-Citrulline <=> L-Arginine. L-Arginine + H2O <=> L-Citrulline + Ammonia (R00552, EC 3.5.3.6). Catalysed by arginine deiminase: A0256_15345.
4-Guanidinobutanamide <=> 4-Guanidinobutanoate. 4-Guanidinobutanamide + H2O <=> 4-Guanidinobutanoate + Ammonia (R03180, EC 3.5.1.4). Catalysed by amidase: A0256_21245.
Indole <=> L-Tryptophan. L-Serine + Indole <=> L-Tryptophan + H2O (R00674, EC 4.2.1.20). Catalysed by tryptophan synthase alpha chain: A0256_18780; tryptophan synthase beta chain: A0256_18485.
Pyridoxal phosphate <=> Pyridoxamine phosphate. Pyridoxamine phosphate + H2O + Oxygen <=> Pyridoxal phosphate + Ammonia + Hydrogen peroxide (R00277, EC 1.4.3.5). Catalysed by pyridoxamine 5'-phosphate oxidase: A0256_18290.
D-Gluconic acid <=> D-Glucono-1,5-lactone. D-Glucono-1,5-lactone + H2O <=> D-Gluconic acid (R01519, EC 3.1.1.17). Catalysed by gluconolactonase: A0256_19130.
D-Glucono-1,5-lactone <=> beta-D-Glucose. beta-D-Glucose + NAD+ <=> D-Glucono-1,5-lactone + NADH + H+ (R01520, EC 1.1.1.47). Catalysed by glucose 1-dehydrogenase: A0256_17015.
D-Glucono-1,5-lactone <=> beta-D-Glucose. beta-D-Glucose + NADP+ <=> D-Glucono-1,5-lactone + NADPH + H+ (R01521, EC 1.1.1.47). Catalysed by glucose 1-dehydrogenase: A0256_17015.
D-Glucono-1,5-lactone <=> D-Glucose. D-Glucose + Ubiquinone <=> D-Glucono-1,5-lactone + Ubiquinol (R06620, EC 1.1.5.2). Catalysed by quinoprotein glucose dehydrogenase: A0256_16520.
D-Gluconic acid <=> 6-Phospho-D-gluconate. ATP + D-Gluconic acid <=> ADP + 6-Phospho-D-gluconate (R01737, EC 2.7.1.12). Catalysed by gluconokinase: A0256_15250.
Tryptamine <=> Indole-3-acetaldehyde. Tryptamine + H2O + Oxygen <=> Indole-3-acetaldehyde + Ammonia + Hydrogen peroxide (R02173, EC 1.4.3.4). Catalysed by monoamine oxidase: A0256_14790.
Thymidine <=> dTMP. ATP + Thymidine <=> ADP + dTMP (R01567, EC 2.7.1.21). Catalysed by thymidine kinase: A0256_23915.
dTTP <=> dTMP. dTTP + H2O <=> dTMP + Diphosphate (R11323, EC 3.6.1.-). Catalysed by nucleoside triphosphate pyrophosphatase: A0256_12275.
Thymidine <=> dTMP. dTMP + H2O <=> Thymidine + Orthophosphate (R01569, EC 3.1.3.5). Catalysed by 5'-nucleotidase: A0256_18865; 5'/3'-nucleotidase: A0256_01445.
7,8-Diaminononanoate <=> 8-Amino-7-(carboxyamino)nonanoate. 7,8-Diaminononanoate + CO2 <=> 8-Amino-7-(carboxyamino)nonanoate (R12933, EC 6.3.3.3). Catalysed by dethiobiotin synthetase: A0256_15860.
Biotin <=> Biotinyl-5'-AMP. ATP + Biotin <=> Diphosphate + Biotinyl-5'-AMP (R01074, EC 6.3.4.15). Catalysed by BirA family transcriptional regulator, biotin operon repressor / biotin---[acetyl-CoA-carboxylase] ligase: A0256_06535.
Biotinyl-5'-AMP <=> Holo-[carboxylase]. Biotinyl-5'-AMP + Apo-[carboxylase] <=> AMP + Holo-[carboxylase] (R05145, EC 6.3.4.15). Catalysed by BirA family transcriptional regulator, biotin operon repressor / biotin---[acetyl-CoA-carboxylase] ligase: A0256_06535.
HCO3- <=> CO2. HCO3- + H+ <=> CO2 + H2O (R10092, EC 4.2.1.1). Catalysed by carbonic anhydrase: A0256_11105, A0256_22175.
Starch <=> Dextrin. Starch <=> Dextrin + Maltose (R02112, EC 3.2.1.1, 3.2.1.133). Catalysed by alpha-amylase: A0256_00040; cyclomaltodextrinase / maltogenic alpha-amylase / neopullulanase: A0256_01420.
Cyclomaltodextrin <=> Maltodextrin. Cyclomaltodextrin + H2O <=> Maltodextrin (R03122, EC 3.2.1.54). Catalysed by cyclomaltodextrinase / maltogenic alpha-amylase / neopullulanase: A0256_01420.
Maltodextrin <=> Maltose. Maltodextrin + H2O <=> Maltose (R11262, EC 3.2.1.1, 3.2.1.133). Catalysed by alpha-amylase: A0256_00040; cyclomaltodextrinase / maltogenic alpha-amylase / neopullulanase: A0256_01420.
Maltose <=> D-Glucose. Maltose + H2O <=> 2 D-Glucose (R00028, EC 3.2.1.20). Catalysed by alpha-glucosidase: A0256_01125, A0256_20970.
Maltose <=> D-Glucose. Maltose + Orthophosphate <=> D-Glucose + beta-D-Glucose 1-phosphate (R01555, EC 2.4.1.8). Catalysed by maltose phosphorylase: A0256_20980.
Tetrahydrobiopterin <=> 4a-Hydroxytetrahydrobiopterin. L-Phenylalanine + Tetrahydrobiopterin + Oxygen <=> L-Tyrosine + 4a-Hydroxytetrahydrobiopterin (R07211, EC 1.14.16.1). Catalysed by phenylalanine-4-hydroxylase: A0256_11325.
Tetrahydrobiopterin <=> 7,8-Dihydrobiopterin. Tetrahydrobiopterin + NADP+ <=> 7,8-Dihydrobiopterin + NADPH + H+ (R11765, EC 1.5.1.3). Catalysed by dihydrofolate reductase: A0256_11850.
O-Acetyl-L-serine <=> S-Sulfo-L-cysteine. O-Acetyl-L-serine + Thiosulfate <=> S-Sulfo-L-cysteine + Acetate (R03132, EC 2.5.1.144). Catalysed by S-sulfo-L-cysteine synthase (O-acetyl-L-serine-dependent): cysM (A0256_03860).
Naringenin 7-O-beta-D-glucoside <=> Naringin. Naringin + H2O <=> Naringenin 7-O-beta-D-glucoside + beta-L-Rhamnose (R13064, EC 3.2.1.40). Catalysed by alpha-L-rhamnosidase: A0256_04915, A0256_12700, A0256_20485.
Naringenin <=> Naringenin 7-O-beta-D-glucoside. Naringenin 7-O-beta-D-glucoside + H2O <=> Naringenin + beta-D-Glucose (R13081, EC 3.2.1.21). Catalysed by beta-glucosidase: A0256_04180, A0256_20270, A0256_21150, A0256_21545; beta-glucosidase: A0256_15810.
Tyramine <=> 4-Hydroxyphenylacetaldehyde. Tyramine + H2O + Oxygen <=> 4-Hydroxyphenylacetaldehyde + Ammonia + Hydrogen peroxide (R02382, EC 1.4.3.4). Catalysed by monoamine oxidase: A0256_14790.
(S)-4-Hydroxymandelonitrile <=> Dhurrin. Dhurrin + H2O <=> (S)-4-Hydroxymandelonitrile + beta-D-Glucose (R10035, EC 3.2.1.21). Catalysed by beta-glucosidase: A0256_04180, A0256_20270, A0256_21150, A0256_21545; beta-glucosidase: A0256_15810.
3-Dehydrosphinganine <=> Oxidized ceramide. 3-Dehydrosphinganine + Acyl-CoA <=> Oxidized ceramide + CoA (R13552, EC 2.3.1.-). Catalysed by bacterial ceramide synthase: A0256_14995.
N-Acylsphingosine <=> Glucosylceramide. Glucosylceramide + H2O <=> D-Glucose + N-Acylsphingosine (R01498, EC 3.2.1.45). Catalysed by glucosylceramidase: A0256_04470.
Reduced FMN <=> Prenylated FMNH2. Dimethylallyl phosphate + Reduced FMN <=> Prenylated FMNH2 + Orthophosphate (R11225, EC 2.5.1.129). Catalysed by flavin prenyltransferase: A0256_16960.
L-Ribulose 5-phosphate <=> L-Ribulose. ATP + L-Ribulose <=> ADP + L-Ribulose 5-phosphate (R02439, EC 2.7.1.16). Catalysed by L-ribulokinase: A0256_12990.
S-(Hydroxymethyl)glutathione <=> S-Formylglutathione. S-(Hydroxymethyl)glutathione + NAD+ <=> S-Formylglutathione + NADH + H+ (R06983, EC 1.1.1.284). Catalysed by S-(hydroxymethyl)glutathione dehydrogenase / alcohol dehydrogenase: A0256_18685.
